Pathway: Protein export - Wolbachia endosymbiont of Cruorifilaria tuberocauda
KEGG pathway wet03060
Organism: Wolbachia endosymbiont of Cruorifilaria tuberocauda (Prokaryotes > Bacteria > Alphaproteobacteria > Wolbachia)
Derived from the reference map by orthology, which does not show that the pathway is active here.
Class: Genetic Information Processing > Folding, sorting and degradation

## Genes
- secY (GOY13_01415): preprotein translocase subunit SecY [K03076]
- secE (GOY13_03055): preprotein translocase subunit SecE [K03073]
- secG (GOY13_02160): preprotein translocase subunit SecG [K03075]
- secD (GOY13_01750): protein translocase subunit SecD [K03072]
- secF (GOY13_02480): protein translocase subunit SecF [K03074]
- yajC (GOY13_00710): preprotein translocase subunit YajC [K03210]
- yidC (GOY13_02485): membrane protein insertase YidC [K03217]
- secA (GOY13_01080): preprotein translocase subunit SecA [K03070; EC 7.4.2.8]
- secB (GOY13_02320): protein-export chaperone SecB [K03071]
- GOY13_00820: signal recognition particle protein [K03106; EC 3.6.5.4]
- ffs (GOY13_02610): signal recognition particle sRNA small type [K01983]
- ftsY (GOY13_01000): signal recognition particle-docking protein FtsY [K03110]
- tatA (GOY13_03360): twin-arginine translocase TatA/TatE family subunit [K03116]
- tatC (GOY13_02015): twin-arginine translocase subunit TatC [K03118]
- lepB (GOY13_00975): signal peptidase I [K03100; EC 3.4.21.89]
- lspA (GOY13_00485): signal peptidase II [K03101; EC 3.4.23.36]
